Transport in Saccharomyces cerevisiae S288C (part 2 of 6)
Subsystem of octAcidModel (SysBioChalmers/workshops), a genome-scale metabolic model of Saccharomyces cerevisiae S288C. It holds 1076 reactions and 211 genes.
The model file names no subsystems; reactions are grouped by the subsystem or pathway that their identifiers have in BiGG, VMH, KEGG or MetaCyc, so a group may be only a fragment of its pathway.

198. threonine transport
   L-threonine [cytoplasm] => L-threonine [mitochondrion]

199. L-tryptophan transport
   H+ [extracellular] + L-tryptophan [extracellular] <=> H+ [cytoplasm] + L-tryptophan [cytoplasm]
   Genes: BAP2 or TAT1 or BAP3 or GAP1 or TAT2

200. tryptophan transport
   L-tryptophan [cytoplasm] => L-tryptophan [mitochondrion]

201. L-tyrosine transport
   H+ [extracellular] + L-tyrosine [extracellular] <=> H+ [cytoplasm] + L-tyrosine [cytoplasm]
   Genes: BAP2 or TAT1 or AGP1 or BAP3 or GAP1 or TAT2

202. L-tyrosine transport
   L-tyrosine [vacuole] <=> L-tyrosine [cytoplasm]
   Genes: ATG22

203. L-tyrosine transport
   H+ [vacuole] + L-tyrosine [cytoplasm] => H+ [cytoplasm] + L-tyrosine [vacuole]
   Genes: VBA2 or AVT1

204. L-tyrosine transport
   H+ [vacuole] + L-tyrosine [vacuole] => H+ [cytoplasm] + L-tyrosine [cytoplasm]
   Genes: AVT3 or AVT4

205. tyrosine transport
   L-tyrosine [cytoplasm] => L-tyrosine [mitochondrion]

206. tyrosine transport
   L-tyrosine [cytoplasm] <=> L-tyrosine [peroxisome]

207. L-valine transport
   H+ [extracellular] + L-valine [extracellular] <=> H+ [cytoplasm] + L-valine [cytoplasm]
   Genes: BAP2 or TAT1 or AGP1 or BAP3 or GAP1

208. valine transport
   L-valine [cytoplasm] <=> L-valine [mitochondrion]

209. lanosterol transport
   lanosterol [extracellular] <=> lanosterol [cytoplasm]
   Genes: PDR11 or AUS1

210. lanosterol transport, cytoplasm-ER membrane
   lanosterol [cytoplasm] <=> lanosterol [endoplasmic reticulum membrane]

211. lanosterol transport, ER membrane-lipid particle
   lanosterol [endoplasmic reticulum membrane] <=> lanosterol [lipid particle]

212. maltose transport
   H+ [extracellular] + maltose [extracellular] => H+ [cytoplasm] + maltose [cytoplasm]
   Genes: MAL31 or MPH2 or MAL11 or MPH3

213. N,N'-diformyldityrosine transport
   N,N'-diformyldityrosine [cytoplasm] => N,N'-diformyldityrosine [extracellular]
   Genes: DTR1

214. NAD transport
   NAD [cytoplasm] => NAD [mitochondrion]
   Genes: YEA6 or YIA6

215. NAD transport
   dAMP [mitochondrion] + NAD [cytoplasm] => dAMP [cytoplasm] + NAD [mitochondrion]
   Genes: YIA6

216. NAD transport
   AMP [mitochondrion] + NAD [cytoplasm] => AMP [cytoplasm] + NAD [mitochondrion]
   Genes: YIA6

217. NAD transport
   dGMP [mitochondrion] + NAD [cytoplasm] => dGMP [cytoplasm] + NAD [mitochondrion]
   Genes: YIA6

218. nicotinate transport
   nicotinate [extracellular] <=> nicotinate [cytoplasm]
   Genes: TNA1

219. ornithine transport
   H+ [cytoplasm] + ornithine [mitochondrion] => H+ [mitochondrion] + ornithine [cytoplasm]
   Genes: ORT1

220. orntithine transport
   H+ [extracellular] + ornithine [extracellular] <=> H+ [cytoplasm] + ornithine [cytoplasm]
   Genes: CAN1 or GAP1

221. oxaloacetate transport
   H+ [cytoplasm] + oxaloacetate [cytoplasm] => H+ [mitochondrion] + oxaloacetate [mitochondrion]
   Genes: OAC1

222. pantothenate transport
   (R)-pantothenate [extracellular] + H+ [extracellular] <=> (R)-pantothenate [cytoplasm] + H+ [cytoplasm]
   Genes: FEN2

223. pentaprenyl diphosphate transport
   pentaprenyl diphosphate [cytoplasm] <=> pentaprenyl diphosphate [mitochondrion]

224. phenethyl acetate transport
   phenethyl acetate [cytoplasm] => phenethyl acetate [extracellular]

225. phosphate transport
   H+ [extracellular] + phosphate [extracellular] <=> H+ [cytoplasm] + phosphate [cytoplasm]
   Genes: PHO89 or PHO87 or PHO90 or PHO84 or PHO91

226. phosphate transport
   H+ [cytoplasm] + phosphate [cytoplasm] => H+ [mitochondrion] + phosphate [mitochondrion]
   Genes: PIC2 or MIR1

227. potassium transport
   H+ [extracellular] + potassium [extracellular] <=> H+ [cytoplasm] + potassium [cytoplasm]
   Genes: TRK1

228. putrescine transport
   H+ [cytoplasm] + putrescine [extracellular] <=> H+ [extracellular] + putrescine [cytoplasm]
   Genes: TPO1 or TPO4

229. putrescine transport
   H+ [vacuole] + putrescine [cytoplasm] <=> H+ [cytoplasm] + putrescine [vacuole]
   Genes: TPO1 or TPO4

230. pyridoxine symport
   H+ [extracellular] + pyridoxine [extracellular] <=> H+ [cytoplasm] + pyridoxine [cytoplasm]
   Genes: TPN1

231. S-adenosyl-L-methionine transport
   H+ [extracellular] + S-adenosyl-L-methionine [extracellular] => H+ [cytoplasm] + S-adenosyl-L-methionine [cytoplasm]
   Genes: SAM3

232. S-adenosyl-L-methionine transport
   S-adenosyl-L-methionine [cytoplasm] <=> S-adenosyl-L-methionine [mitochondrion]
   Genes: PET8

233. S-adenosyl-L-methionine transport, cytoplasm-ER membrane
   S-adenosyl-L-methionine [cytoplasm] <=> S-adenosyl-L-methionine [endoplasmic reticulum membrane]

234. S-methylmethionine permease
   H+ [extracellular] + S-methyl-L-methionine [extracellular] => H+ [cytoplasm] + S-methyl-L-methionine [cytoplasm]
   Genes: MMP1

235. sodium proton antiporter
   H+ [extracellular] + sodium [cytoplasm] <=> H+ [cytoplasm] + sodium [extracellular]
   Genes: NHA1

236. spermidine transport
   H+ [cytoplasm] + spermidine [extracellular] <=> H+ [extracellular] + spermidine [cytoplasm]
   Genes: AGP2 or DUR3 or GAP1 or TPO1 or TPO4 or SAM3

237. deoxyhypusine synthase, cytosolic/mitochondrial
   H2O [cytoplasm] + spermidine [cytoplasm] + ubiquinone-6 [mitochondrion] => 4-aminobutanal [cytoplasm] + trimethylenediamine [cytoplasm] + ubiquinol-6 [mitochondrion]
   Genes: DYS1

238. 4-aminobutanal transport
   4-aminobutanal [cytoplasm] <=> 4-aminobutanal [mitochondrion]

239. spermidine transport
   H+ [vacuole] + spermidine [cytoplasm] <=> H+ [cytoplasm] + spermidine [vacuole]
   Genes: TPO1 or TPO4

240. spermine transport
   H+ [cytoplasm] + spermine [extracellular] <=> H+ [extracellular] + spermine [cytoplasm]
   Genes: TPO2 or TPO1 or TPO4 or TPO3

241. spermine transport
   H+ [vacuole] + spermine [cytoplasm] <=> H+ [cytoplasm] + spermine [vacuole]
   Genes: TPO2 or TPO1 or TPO4 or TPO3

242. sulfate uniport
   sulphate [extracellular] => sulphate [cytoplasm]
   Genes: SUL1 or SUL2

243. sulfite transport
   sulphite [cytoplasm] => sulphite [extracellular]
   Genes: SSU1

244. taurine transport
   taurine [cytoplasm] <=> taurine [extracellular]

245. thiamine diphosphate transport
   TDP [cytoplasm] => TDP [mitochondrion]
   Genes: TPC1

246. thiamine transport
   H+ [extracellular] + thiamine [extracellular] => H+ [cytoplasm] + thiamine [cytoplasm]
   Genes: THI7 or NRT1 or THI72

247. UDPgalactose transport
   UDP-D-galactose [cytoplasm] => UDP-D-galactose [golgi]
   Genes: HUT1

248. uracil transport
   H+ [extracellular] + uracil [extracellular] => H+ [cytoplasm] + uracil [cytoplasm]
   Genes: FUR4

249. urea transport
   2 H+ [extracellular] + urea [extracellular] <=> 2 H+ [cytoplasm] + urea [cytoplasm]
   Genes: DUR3

250. uridine transport
   H+ [extracellular] + uridine [extracellular] => H+ [cytoplasm] + uridine [cytoplasm]
   Genes: FUI1

251. UTP transport
   FMN [mitochondrion] + H+ [cytoplasm] + UMP [mitochondrion] + UTP [cytoplasm] => FMN [cytoplasm] + H+ [mitochondrion] + UMP [cytoplasm] + UTP [mitochondrion]
   Genes: RIM2

252. UMP transport
   UMP [cytoplasm] <=> UMP [nucleus]

253. UTP/UMP antiport
   2 H+ [cytoplasm] + UMP [mitochondrion] + UTP [cytoplasm] => 2 H+ [mitochondrion] + UMP [cytoplasm] + UTP [mitochondrion]
   Genes: RIM2

254. water diffusion
   H2O [extracellular] <=> H2O [cytoplasm]
   Genes: AQY2 or AQY1

255. zymosterol transport
   zymosterol [extracellular] <=> zymosterol [cell envelope]
   Genes: PDR11 or AUS1

256. zymosterol transport
   zymosterol [cell envelope] <=> zymosterol [cytoplasm]

257. zymosterol transport, cytoplasm-ER membrane
   zymosterol [cytoplasm] <=> zymosterol [endoplasmic reticulum membrane]

258. zymosterol transport, ER membrane-lipid particle
   zymosterol [endoplasmic reticulum membrane] <=> zymosterol [lipid particle]

259. trehalose transporter
   H+ [cytoplasm] + trehalose [cytoplasm] <=> H+ [extracellular] + trehalose [extracellular]
   Genes: MAL11

260. fatty acyl-CoA transport via ABC system (C12:0)
   ATP [cytoplasm] + H2O [cytoplasm] + lauroyl-CoA [cytoplasm] => ADP [cytoplasm] + H+ [cytoplasm] + lauroyl-CoA [peroxisome] + phosphate [cytoplasm]
   Genes: PXA2 and PXA1

261. fatty acyl-CoA transport via ABC system (C14:0)
   ATP [cytoplasm] + H2O [cytoplasm] + myristoyl-CoA [cytoplasm] => ADP [cytoplasm] + H+ [cytoplasm] + myristoyl-CoA [peroxisome] + phosphate [cytoplasm]
   Genes: PXA2 and PXA1

262. fatty acyl-CoA transport via ABC system (C16:0)
   ATP [cytoplasm] + H2O [cytoplasm] + palmitoyl-CoA [cytoplasm] => ADP [cytoplasm] + H+ [cytoplasm] + palmitoyl-CoA [peroxisome] + phosphate [cytoplasm]
   Genes: PXA2 and PXA1

263. fatty acyl-CoA transport via ABC system (C16:1)
   ATP [cytoplasm] + H2O [cytoplasm] + palmitoleoyl-CoA [cytoplasm] => ADP [cytoplasm] + H+ [cytoplasm] + phosphate [cytoplasm] + palmitoleoyl-CoA [peroxisome]
   Genes: PXA2 and PXA1

264. fatty acyl-CoA transport via ABC system (C18:0)
   ATP [cytoplasm] + H2O [cytoplasm] + stearoyl-CoA [cytoplasm] => ADP [cytoplasm] + H+ [cytoplasm] + phosphate [cytoplasm] + stearoyl-CoA [peroxisome]
   Genes: PXA2 and PXA1

265. fatty acyl-CoA transport via ABC system (C18:1)
   ATP [cytoplasm] + H2O [cytoplasm] + oleoyl-CoA [cytoplasm] => ADP [cytoplasm] + H+ [cytoplasm] + oleoyl-CoA [peroxisome] + phosphate [cytoplasm]
   Genes: PXA2 and PXA1

266. 1D-myo-inositol 1,3,4,5,6-pentakisphosphate diffusion
   myo-inositol 1,3,4,5,6-pentakisphosphate [cytoplasm] <=> myo-inositol 1,3,4,5,6-pentakisphosphate [nucleus]

267. 1D-myo-inositol 1-phosphate transport
   1D-myo-inositol 1-phosphate [endoplasmic reticulum] <=> 1D-myo-inositol 1-phosphate [cytoplasm]

268. 2-dehydro-3-deoxy-D-arabino-heptonate7-phohsphate transport
   7-phospho-2-dehydro-3-deoxy-D-arabino-heptonic acid [cytoplasm] <=> 7-phospho-2-dehydro-3-deoxy-D-arabino-heptonic acid [mitochondrion]

269. 2-dehydropantoate transport
   2-dehydropantoate [cytoplasm] <=> 2-dehydropantoate [mitochondrion]

270. 2-isopropylmalate transport
   2-isopropylmalate [cytoplasm] <=> 2-isopropylmalate [extracellular]

271. 2-isopropylmalate transport
   2-isopropylmalate [cytoplasm] <=> 2-isopropylmalate [mitochondrion]

272. 2-methyl-1-butanol transport
   2-methylbutanol [cytoplasm] <=> 2-methylbutanol [extracellular]

273. 2-methyl-1-butanol transport
   2-methylbutanol [cytoplasm] <=> 2-methylbutanol [mitochondrion]

274. 2-methylbutanal transport
   2-methylbutanal [cytoplasm] <=> 2-methylbutanal [extracellular]

275. 2-methylbutanal transport
   2-methylbutanal [cytoplasm] <=> 2-methylbutanal [mitochondrion]

276. 2-methylpropanal transport
   isobutyraldehyde [cytoplasm] <=> isobutyraldehyde [extracellular]

277. 2-methylpropanal transport
   isobutyraldehyde [cytoplasm] <=> isobutyraldehyde [mitochondrion]

278. 2-oxobutanoate transporter
   2-oxobutanoate [cytoplasm] <=> 2-oxobutanoate [mitochondrion]

279. 2-phenylethanol transport
   2-phenylethanol [extracellular] <=> 2-phenylethanol [cytoplasm]

280. 2-phenylethanol transport
   2-phenylethanol [mitochondrion] <=> 2-phenylethanol [cytoplasm]

281. 3-carboxy-4-methyl-2-oxopentanoate transport
   (2S)-2-isopropyl-3-oxosuccinate [cytoplasm] <=> (2S)-2-isopropyl-3-oxosuccinate [mitochondrion]

282. 3-methyl-oxopentanoate trasport
   (S)-3-methyl-2-oxopentanoate [extracellular] <=> (S)-3-methyl-2-oxopentanoate [cytoplasm]

283. 3-methyl-2-oxopentanoate transport
   (S)-3-methyl-2-oxopentanoate [cytoplasm] <=> (S)-3-methyl-2-oxopentanoate [mitochondrion]

284. 3-methylbutanal transport
   3-methylbutanal [cytoplasm] <=> 3-methylbutanal [extracellular]

285. 3-methylbutanal transport
   3-methylbutanal [cytoplasm] <=> 3-methylbutanal [mitochondrion]

286. 3-octaprenyl-4-hydroxybenzoate transport
   3-hexaprenyl-4-hydroxybenzoic acid [cytoplasm] <=> 3-hexaprenyl-4-hydroxybenzoic acid [mitochondrion]

287. 4-aminobenzoate transport
   4-aminobenzoate [cytoplasm] <=> 4-aminobenzoate [extracellular]

288. 4-aminobenzoate transport
   4-aminobenzoate [cytoplasm] <=> 4-aminobenzoate [mitochondrion]

289. 4-hydroxy-2-oxoglutarate transport
   4-hydroxy-2-oxoglutarate [cytoplasm] <=> 4-hydroxy-2-oxoglutarate [mitochondrion]

290. 4-hydroxy-2-oxoglutarate transport
   4-hydroxy-2-oxoglutarate [cytoplasm] <=> 4-hydroxy-2-oxoglutarate [peroxisome]

291. 4-hydroxybenzoate transport
   4-hydroxybenzoate [cytoplasm] <=> 4-hydroxybenzoate [mitochondrion]

292. 7,8-diaminononanoate transport
   7,8-diaminononanoate [extracellular] <=> 7,8-diaminononanoate [cytoplasm]

293. acetaldehyde transport
   acetaldehyde [mitochondrion] <=> acetaldehyde [cytoplasm]

294. acetaldehyde transport
   acetaldehyde [extracellular] <=> acetaldehyde [cytoplasm]

295. acetyl-CoA transport
   acetyl-CoA [cytoplasm] <=> acetyl-CoA [nucleus]

296. acetylcarnitine transport
   O-acetylcarnitine [peroxisome] => O-acetylcarnitine [cytoplasm]

297. ADP transport
   ADP [cytoplasm] <=> ADP [nucleus]

298. ADP transport
   ADP [cytoplasm] <=> ADP [endoplasmic reticulum]

299. AMP transport
   AMP [nucleus] <=> AMP [cytoplasm]

300. ATP diffusion
   ATP [cytoplasm] <=> ATP [nucleus]

301. ATP transport
   ATP [cytoplasm] <=> ATP [endoplasmic reticulum]

302. bicarbonate transport
   bicarbonate [cytoplasm] <=> bicarbonate [nucleus]

303. CDP transport
   CDP [cytoplasm] <=> CDP [nucleus]

304. ceramide transport
   ceramide-1 (C24) [golgi] <=> ceramide-1 (C24) [endoplasmic reticulum]

305. ceramide transport
   ceramide-2 (C24) [golgi] <=> ceramide-2 (C24) [endoplasmic reticulum]

306. ceramide transport
   ceramide-4 (C24) [golgi] <=> ceramide-4 (C24) [endoplasmic reticulum]

307. ceramide transport
   ceramide-1 (C26) [golgi] <=> ceramide-1 (C26) [endoplasmic reticulum]

308. ceramide transport
   ceramide-2 (C26) [golgi] <=> ceramide-2 (C26) [endoplasmic reticulum]

309. ceramide transport
   ceramide-4 (C26) [golgi] <=> ceramide-4 (C26) [endoplasmic reticulum]

310. citrate transport
   citrate [extracellular] <=> citrate [cytoplasm]

311. AKG transporter, mitochonrial
   2-oxoglutarate [cytoplasm] + citrate [mitochondrion] <=> 2-oxoglutarate [mitochondrion] + citrate [cytoplasm]
   Genes: YHM2

312. 2-oxoadipate and 2-oxoglutarate transport
   2-oxoadipic acid [mitochondrion] + 2-oxoglutarate [cytoplasm] <=> 2-oxoadipic acid [cytoplasm] + 2-oxoglutarate [mitochondrion]
   Genes: ODC2 or ODC1

313. oxoglutarate/malate exchange
   (S)-malate [cytoplasm] + 2-oxoglutarate [mitochondrion] => (S)-malate [mitochondrion] + 2-oxoglutarate [cytoplasm]
   Genes: ODC2 or ODC1

314. citrate transport
   (S)-malate [mitochondrion] + citrate [cytoplasm] <=> (S)-malate [cytoplasm] + citrate [mitochondrion]
   Genes: CTP1

315. malate transport
   (S)-malate [cytoplasm] + phosphate [mitochondrion] => (S)-malate [mitochondrion] + phosphate [cytoplasm]
   Genes: DIC1

316. alpha-ketoglutarate/malate transporter
   (S)-malate [extracellular] + 2-oxoglutarate [cytoplasm] <=> (S)-malate [cytoplasm] + 2-oxoglutarate [extracellular]

317. citrate/malate antiport
   (S)-malate [cytoplasm] + citrate [peroxisome] <=> (S)-malate [peroxisome] + citrate [cytoplasm]

318. malate/oxaloacetate shuttle
   (S)-malate [peroxisome] + oxaloacetate [cytoplasm] <=> (S)-malate [cytoplasm] + oxaloacetate [peroxisome]

319. L-malate transport
   (S)-malate [extracellular] <=> (S)-malate [cytoplasm]

320. citrate transport
   citrate [cytoplasm] + phosphoenolpyruvate [mitochondrion] <=> citrate [mitochondrion] + phosphoenolpyruvate [cytoplasm]
   Genes: CTP1

321. citrate transport
   citrate [cytoplasm] + isocitrate [mitochondrion] <=> citrate [mitochondrion] + isocitrate [cytoplasm]
   Genes: CTP1

322. citrate/isocitrate antiport
   citrate [cytoplasm] + isocitrate [peroxisome] <=> citrate [peroxisome] + isocitrate [cytoplasm]

323. 2-oxoglutarate transport
   2-oxoglutarate [extracellular] <=> 2-oxoglutarate [cytoplasm]

324. 2-oxoglutarate transport
   2-oxoglutarate [cytoplasm] <=> 2-oxoglutarate [nucleus]

325. AKG transporter, peroxisome
   2-oxoglutarate [cytoplasm] <=> 2-oxoglutarate [peroxisome]

326. CO2 transport
   CO2 [cytoplasm] <=> CO2 [endoplasmic reticulum]

327. CO2 transport
   CO2 [nucleus] <=> CO2 [cytoplasm]

328. CO2 transport
   CO2 [cytoplasm] <=> CO2 [peroxisome]

329. CO2 transport
   CO2 [cytoplasm] <=> CO2 [mitochondrion]

330. CO2 transport
   CO2 [cytoplasm] <=> CO2 [extracellular]

331. coenzyme A transport
   CoA [cytoplasm] <=> CoA [endoplasmic reticulum]

332. coenzyme A transport
   CoA [cytoplasm] <=> CoA [nucleus]

333. coenzyme A transport
   CoA [peroxisome] <=> CoA [cytoplasm]

334. complex sphingolipid transport
   complex sphingolipid [golgi] <=> complex sphingolipid [cytoplasm]

335. D-arabinose transport
   D-arabinose [extracellular] <=> D-arabinose [cytoplasm]

336. D-erythrose 4-phosphate transport
   D-erythrose 4-phosphate [cytoplasm] <=> D-erythrose 4-phosphate [mitochondrion]

337. D-glucosamine 6-phosphate uniport
   alpha-D-glucosamine 6-phosphate [extracellular] <=> alpha-D-glucosamine 6-phosphate [cytoplasm]

338. D-sorbitol transport
   D-glucitol [extracellular] <=> D-glucitol [cytoplasm]

339. D-xylose transport
   D-xylose [extracellular] <=> D-xylose [cytoplasm]

340. dADP transport
   dADP [cytoplasm] <=> dADP [nucleus]

341. dCDP transport
   dCDP [cytoplasm] <=> dCDP [nucleus]

342. deamino-NAD+ diffusion
   deamido-NAD(+) [cytoplasm] <=> deamido-NAD(+) [nucleus]

343. deoxyadenosine transport
   2'-deoxyadenosine [extracellular] => 2'-deoxyadenosine [cytoplasm]

344. deoxycytidine transport
   deoxycytidine [extracellular] => deoxycytidine [cytoplasm]

345. deoxyguanosine transport
   2'-deoxyguanosine [extracellular] => 2'-deoxyguanosine [cytoplasm]

346. deoxyinosine transport
   2'-deoxyinosine [extracellular] => 2'-deoxyinosine [cytoplasm]

347. deoxyuridine transport
   2'-deoxyuridine [extracellular] => 2'-deoxyuridine [cytoplasm]

348. dGDP transport
   dGDP [cytoplasm] <=> dGDP [nucleus]

349. dhnpt transport
   7,8-dihydroneopterin [cytoplasm] <=> 7,8-dihydroneopterin [mitochondrion]

350. dihydrofolate transport
   dihydrofolic acid [cytoplasm] <=> dihydrofolic acid [mitochondrion]

351. dihydropteroate transport
   7,8-dihydropteroate [cytoplasm] <=> 7,8-dihydropteroate [mitochondrion]

352. dihydroxyacetone phosphate transport
   dihydroxyacetone phosphate [mitochondrion] <=> dihydroxyacetone phosphate [cytoplasm]

353. dihydroxyacetone phosphate transport, cytoplasm-ER membrane
   dihydroxyacetone phosphate [cytoplasm] <=> dihydroxyacetone phosphate [endoplasmic reticulum membrane]

354. dihydroxyacetone phosphate transport, cytoplasm-lipid particle
   dihydroxyacetone phosphate [cytoplasm] <=> dihydroxyacetone phosphate [lipid particle]

355. diphosphate transport
   diphosphate [cytoplasm] <=> diphosphate [peroxisome]

356. dolichol phosphate transport
   dolichyl phosphate [cytoplasm] <=> dolichyl phosphate [endoplasmic reticulum]

357. dTTP uniport
   dTTP [extracellular] <=> dTTP [cytoplasm]

358. dUDP diffusion
   dUDP [cytoplasm] <=> dUDP [nucleus]

359. dUMP transport
   dUMP [cytoplasm] <=> dUMP [nucleus]

360. ethanol transport
   ethanol [cytoplasm] <=> ethanol [extracellular]

361. ethanol transport, mitochondrial
   ethanol [cytoplasm] <=> ethanol [mitochondrion]

362. farnesyl diphosphate transport
   farnesyl diphosphate [cytoplasm] <=> farnesyl diphosphate [mitochondrion]

363. myristate (n-C14:0) transport
   myristate [extracellular] <=> myristate [cytoplasm]

364. fatty acid transport
   myristate [cytoplasm] <=> myristate [peroxisome]

365. myristate transport, cytoplasm-ER membrane
   myristate [cytoplasm] <=> myristate [endoplasmic reticulum membrane]

366. myristate transport, ER membrane-lipid particle
   myristate [endoplasmic reticulum membrane] <=> myristate [lipid particle]

367. formate transport
   formate [mitochondrion] => formate [cytoplasm]

368. formate transport
   formate [extracellular] <=> formate [cytoplasm]

369. formate transport
   fumarate [extracellular] <=> fumarate [cytoplasm]

370. GDP transport
   GDP [golgi] <=> GDP [cytoplasm]

371. GDP transport
   GDP [cytoplasm] <=> GDP [nucleus]

372. glycerol-3-phosphate shuttle
   glycerol 3-phosphate [cytoplasm] <=> glycerol 3-phosphate [mitochondrion]

373. glycerol 3-phosphate transport, mitochondrion-mitochondrial membrane
   glycerol 3-phosphate [mitochondrion] <=> glycerol 3-phosphate [mitochondrial membrane]

374. glycoaldehyde transport
   glycolaldehyde [extracellular] <=> glycolaldehyde [cytoplasm]

375. glycoaldehyde transport
   glycolaldehyde [cytoplasm] <=> glycolaldehyde [mitochondrion]

376. glyoxylate transport
   glyoxylate [cytoplasm] <=> glyoxylate [extracellular]

377. glyoxylate transport
   glyoxylate [cytoplasm] <=> glyoxylate [peroxisome]

378. guanosine transport
   guanosine [extracellular] => guanosine [cytoplasm]

379. guanosine transport
   guanosine [cytoplasm] => guanosine [mitochondrion]

380. H+ diffusion
   H+ [extracellular] => H+ [cytoplasm]

381. H+ diffusion
   H+ [cytoplasm] <=> H+ [endoplasmic reticulum]

382. H+ diffusion
   H+ [cytoplasm] <=> H+ [golgi]

383. H+ diffusion
   H+ [cytoplasm] <=> H+ [lipid particle]

384. H+ diffusion
   H+ [cytoplasm] <=> H+ [nucleus]

385. H+ diffusion
   H+ [cytoplasm] <=> H+ [peroxisome]

386. H+ diffusion
   H+ [cytoplasm] <=> H+ [vacuole]

387. hexadecanoate (n-C16:0) transport
   palmitate [extracellular] <=> palmitate [cytoplasm]

388. fatty acid transport
   palmitate [cytoplasm] <=> palmitate [peroxisome]

389. palmitate transport, cytoplasm-ER membrane
   palmitate [cytoplasm] <=> palmitate [endoplasmic reticulum membrane]

390. hexadecanoate (n-C16:0) transport, cytoplasm-lipid particle
   palmitate [cytoplasm] <=> palmitate [lipid particle]

391. palmitate transport, cell envelope-cytoplasm
   palmitate [cell envelope] <=> palmitate [cytoplasm]

392. palmitate transport, mitochondrial membrane-cytoplasm
   palmitate [mitochondrial membrane] <=> palmitate [cytoplasm]

393. hexadecenoate (n-C16:1) transport
   palmitoleate [extracellular] <=> palmitoleate [cytoplasm]

394. fatty acid transport
   palmitoleate [cytoplasm] <=> palmitoleate [peroxisome]

395. palmitoleate transport, cytoplasm-ER membrane
   palmitoleate [cytoplasm] <=> palmitoleate [endoplasmic reticulum membrane]

396. hexadecenoate (n-C16:1) transport, cytoplasm-lipid particle
   palmitoleate [cytoplasm] <=> palmitoleate [lipid particle]

397. palmitoleate transport, cell envelope-cytoplasm
   palmitoleate [cell envelope] <=> palmitoleate [cytoplasm]

398. hydrogen peroxide transport
   hydrogen peroxide [cytoplasm] <=> hydrogen peroxide [nucleus]

399. hydroxymethylglutaryl-CoA transport
   3-hydroxy-3-methylglutaryl-CoA [cytoplasm] <=> 3-hydroxy-3-methylglutaryl-CoA [mitochondrion]

400. hypoxanthine transport
   hypoxanthine [extracellular] <=> hypoxanthine [cytoplasm]

401. indole-3-acetaldehyde transport
   indol-3-ylacetaldehyde [cytoplasm] <=> indol-3-ylacetaldehyde [mitochondrion]

402. indole-3-acetaldehyde transport
   indol-3-ylacetaldehyde [cytoplasm] <=> indol-3-ylacetaldehyde [extracellular]

403. indole-3-acetate transport
   indole-3-acetate [cytoplasm] <=> indole-3-acetate [mitochondrion]

404. inosine transport
   inosine [extracellular] => inosine [cytoplasm]

405. inositol hexakisphosphate transport
   myo-inositol hexakisphosphate [cytoplasm] <=> myo-inositol hexakisphosphate [nucleus]

406. isoamyl alcohol transport
   isoamylol [cytoplasm] <=> isoamylol [extracellular]

407. isoamyl alcohol transport
   isoamylol [cytoplasm] <=> isoamylol [mitochondrion]

408. isobutyl alcohol transport
   isobutanol [cytoplasm] <=> isobutanol [extracellular]

409. isobutyl alcohol transport
   isobutanol [cytoplasm] <=> isobutanol [mitochondrion]

410. L-alanine transport
   L-alanine [mitochondrion] => L-alanine [cytoplasm]

411. L-arabinitol transport
   L-arabinitol [extracellular] <=> L-arabinitol [cytoplasm]

412. L-arabinoase transport
   L-arabinose [extracellular] <=> L-arabinose [cytoplasm]

413. L-carnitine transport
   (R)-carnitine [mitochondrion] => (R)-carnitine [cytoplasm]

414. L-erythro-4-hydroxyglutamate transport
   erythro-4-hydroxy-L-glutamic acid [cytoplasm] <=> erythro-4-hydroxy-L-glutamic acid [mitochondrion]

415. L-erythro-4-hydroxyglutamate transport
   erythro-4-hydroxy-L-glutamic acid [cytoplasm] <=> erythro-4-hydroxy-L-glutamic acid [peroxisome]

416. L-homoserine transport
   L-homoserine [extracellular] <=> L-homoserine [cytoplasm]

417. L-isoleucine transport
   L-isoleucine [mitochondrion] => L-isoleucine [cytoplasm]

418. L-sorbitol transport
   L-glucitol [extracellular] <=> L-glucitol [cytoplasm]

419. L-sorbose transport
   L-sorbose [extracellular] <=> L-sorbose [cytoplasm]

420. mannan transport
   mannan [cytoplasm] <=> mannan [endoplasmic reticulum]

421. methionine transport
   L-methionine [mitochondrion] => L-methionine [cytoplasm]

422. MIPC transport
   mannosylinositol phosphorylceramide A (C24) [golgi] <=> mannosylinositol phosphorylceramide A (C24) [endoplasmic reticulum]

423. MIPC transport
   mannosylinositol phosphorylceramide B (C24) [golgi] <=> mannosylinositol phosphorylceramide B (C24) [endoplasmic reticulum]

424. MIPC transport
   mannosylinositol phosphorylceramide B' (C24) [golgi] <=> mannosylinositol phosphorylceramide B' (C24) [endoplasmic reticulum]

425. MIPC transport
   mannosylinositol phosphorylceramide C (C24) [golgi] <=> mannosylinositol phosphorylceramide C (C24) [endoplasmic reticulum]

426. MIPC transport
   mannosylinositol phosphorylceramide D (C24) [golgi] <=> mannosylinositol phosphorylceramide D (C24) [endoplasmic reticulum]

427. MIPC transport
   mannosylinositol phosphorylceramide A (C26) [golgi] <=> mannosylinositol phosphorylceramide A (C26) [endoplasmic reticulum]

428. MIPC transport
   mannosylinositol phosphorylceramide B (C26) [golgi] <=> mannosylinositol phosphorylceramide B (C26) [endoplasmic reticulum]

429. MIPC transport
   mannosylinositol phosphorylceramide B' (C26) [golgi] <=> mannosylinositol phosphorylceramide B' (C26) [endoplasmic reticulum]

430. MIPC transport
   mannosylinositol phosphorylceramide C (C26) [golgi] <=> mannosylinositol phosphorylceramide C (C26) [endoplasmic reticulum]

431. MIPC transport
   mannosylinositol phosphorylceramide D (C26) [golgi] <=> mannosylinositol phosphorylceramide D (C26) [endoplasmic reticulum]

432. NADP(+) transport
   NADP(+) [cytoplasm] <=> NADP(+) [endoplasmic reticulum]

433. NADPH transport
   NADPH [cytoplasm] <=> NADPH [endoplasmic reticulum]

434. NH3 transport
   ammonium [cytoplasm] <=> ammonium [mitochondrion]

435. nicotinamide diffusion
   nicotinamide [cytoplasm] <=> nicotinamide [nucleus]

436. NMN transport
   NMN [extracellular] => NMN [cytoplasm]

437. NMN transport
   NMN [cytoplasm] <=> NMN [nucleus]

438. NMN transport
   NMN [cytoplasm] <=> NMN [peroxisome]

439. O2 transport
   oxygen [cytoplasm] <=> oxygen [endoplasmic reticulum]

440. O2 transport
   oxygen [cytoplasm] <=> oxygen [mitochondrion]

441. O2 transport
   oxygen [extracellular] <=> oxygen [cytoplasm]

442. O2 transport
   oxygen [cytoplasm] <=> oxygen [peroxisome]

443. octadecanoate (n-C18:0) transport
   stearate [extracellular] <=> stearate [cytoplasm]

444. octadecanoate (n-C18:0) transport
   stearate [cytoplasm] <=> stearate [peroxisome]

445. stearate transport, cytoplasm-ER membrane
   stearate [cytoplasm] <=> stearate [endoplasmic reticulum membrane]

446. octadecanoate (n-C18:0) transport, cytoplasm-lipid particle
   stearate [cytoplasm] <=> stearate [lipid particle]

447. stearate transport, cell envelope-cytoplasm
   stearate [cell envelope] <=> stearate [cytoplasm]

448. stearate transport, mitochondrial membrane-cytoplasm
   stearate [mitochondrial membrane] <=> stearate [cytoplasm]

449. oxaloacetate transport
   oxaloacetate [cytoplasm] <=> oxaloacetate [extracellular]

450. oxidized glutathione uniport
   glutathione disulfide [extracellular] => glutathione disulfide [cytoplasm]

451. oxidized thioredoxin transport
   TRX1 disulphide [cytoplasm] <=> TRX1 disulphide [peroxisome]

452. palmitoyl-CoA transport
   palmitoyl-CoA [cytoplasm] <=> palmitoyl-CoA [endoplasmic reticulum]

453. panthetheine 4'-phosphate transport
   pantetheine 4'-phosphate [cytoplasm] <=> pantetheine 4'-phosphate [mitochondrion]

454. PAP uniport
   adenosine 3',5'-bismonophosphate [extracellular] <=> adenosine 3',5'-bismonophosphate [cytoplasm]

455. adenosine 3',5'-bisphosphate transport
   adenosine 3',5'-bismonophosphate [cytoplasm] <=> adenosine 3',5'-bismonophosphate [mitochondrion]

456. phenylacetaldehyde transport
   phenylacetaldehyde [cytoplasm] <=> phenylacetaldehyde [extracellular]

457. phenylacetaldehyde transport
   phenylacetaldehyde [cytoplasm] <=> phenylacetaldehyde [mitochondrion]

458. phosphate transport
   phosphate [cytoplasm] <=> phosphate [vacuole]

459. protoporphyrinogen IX transport
   protoporphyrinogen [cytoplasm] <=> protoporphyrinogen [mitochondrion]

460. PRPP transport
   PRPP [cytoplasm] <=> PRPP [mitochondrion]

461. pyrophosphate transport
   diphosphate [cytoplasm] <=> diphosphate [mitochondrion]

462. quinolinate transport
   quinolinate [cytoplasm] <=> quinolinate [mitochondrion]

463. reduced thioredoxin transport
   TRX1 [cytoplasm] <=> TRX1 [peroxisome]

464. riboflavin transport
   riboflavin [extracellular] => riboflavin [cytoplasm]

465. riboflavin transport
   riboflavin [cytoplasm] => riboflavin [mitochondrion]

466. ribose transporter
   D-ribose [extracellular] => D-ribose [cytoplasm]

467. S-adenosyl-L-homocysteine transport
   S-adenosyl-L-homocysteine [cytoplasm] <=> S-adenosyl-L-homocysteine [mitochondrion]

468. squalene transport
   squalene [cytoplasm] <=> squalene [endoplasmic reticulum]

469. squalene-2,3-epoxide transport
   (S)-2,3-epoxysqualene [endoplasmic reticulum] <=> (S)-2,3-epoxysqualene [cytoplasm]

470. succinate transport
   succinate [extracellular] <=> succinate [cytoplasm]

471. succinate transport
   phosphate [mitochondrion] + succinate [cytoplasm] => phosphate [cytoplasm] + succinate [mitochondrion]
   Genes: DIC1

472. succinate-fumarate transport
   fumarate [mitochondrion] + succinate [cytoplasm] => fumarate [cytoplasm] + succinate [mitochondrion]
   Genes: SFC1

473. thymidine transport
   thymidine [extracellular] => thymidine [cytoplasm]

474. trehalose vacuolar transport
   trehalose [cytoplasm] <=> trehalose [vacuole]

475. tryptophol transport
   tryptophol [cytoplasm] <=> tryptophol [extracellular]

476. tryptophol transport
   tryptophol [cytoplasm] <=> tryptophol [mitochondrion]

477. water diffusion
   H2O [cytoplasm] <=> H2O [endoplasmic reticulum]

478. water diffusion
   H2O [cytoplasm] <=> H2O [golgi]

479. water diffusion
   H2O [cytoplasm] <=> H2O [mitochondrion]

480. water diffusion
   H2O [cytoplasm] <=> H2O [nucleus]

481. water diffusion
   H2O [cytoplasm] <=> H2O [peroxisome]

482. water diffusion
   H2O [cytoplasm] <=> H2O [vacuole]

483. xanthine transport
   9H-xanthine [extracellular] <=> 9H-xanthine [cytoplasm]

484. xanthosine transport
   xanthosine [extracellular] => xanthosine [cytoplasm]

485. xylitol transport
   xylitol [extracellular] <=> xylitol [cytoplasm]

486. coenzyme A: cytoplasm to LP
   CoA [cytoplasm] <=> CoA [lipid particle]

487. proton leak
   H+ [cytoplasm] => H+ [mitochondrion]

488. 14-demethyllanosterol transport
   14-demethyllanosterol [extracellular] <=> 14-demethyllanosterol [cytoplasm]

489. ergosta-5,7,22,24(28)-tetraen-3beta-ol transport
   ergosta-5,7,22,24(28)-tetraen-3beta-ol [extracellular] <=> ergosta-5,7,22,24(28)-tetraen-3beta-ol [cytoplasm]

490. ergosta-5,6,22,24,(28)-tetraen-3beta-ol transport
   ergosta-5,7,22,24(28)-tetraen-3beta-ol [cytoplasm] <=> ergosta-5,7,22,24(28)-tetraen-3beta-ol [endoplasmic reticulum]

491. octanoate (n-C8:0) transport
   octanoate [extracellular] <=> octanoate [cytoplasm]

492. fatty acid transport
   octanoate [cytoplasm] <=> octanoate [peroxisome]

493. decanoate (n-C10:0) transport
   decanoate [extracellular] <=> decanoate [cytoplasm]

494. fatty acid transport
   decanoate [cytoplasm] <=> decanoate [peroxisome]